One subsystem of AGORA2 Brachyspira pilosicoli P43 6 78, a genome-scale metabolic model of Brachyspira pilosicoli P43 6 78, version 2.01: 6 reactions and 6 genes.

1. diaminohydroxyphosphoribosylaminopyrimidine deaminase, EC 3.5.4.26
   2,5-Diamino-6-hydroxy-4-(5-phosphoribosylamino)-pyrimidine + H2O + H+ -> 5-Amino-6-(5-phosphoribosylamino)uracil + Ammonium  (cytosol)
   Genes: BPP43_RS06430

2. 5-Nucleotidase (dTMP), EC 3.1.3.35, 3.1.3.5, 3.1.3.89
   H2O + NMN -> phosphate + N-Ribosylnicotinamide  (cytosol)
   Genes: BPP43_RS00170

3. FMN Adenylyltransferase, EC 2.7.7.2
   ATP + FMN + H+ -> FAD + Diphosphate  (cytosol)
   Genes: BPP43_RS06645 and BPP43_RS06645

4. Riboflavin Kinase, EC 2.7.1.26
   ATP + Riboflavin -> ADP + FMN + H+  (cytosol)
   Genes: BPP43_RS06645 and BPP43_RS06645

5. riboflavin synthase, EC 2.5.1.9
   4-(1-D-Ribitylamino)-5-aminouracil + 3,4-dihydroxy-2-butanone 4-phosphate -> 6,7-Dimethyl-8-(1-D-ribityl)lumazine + 2 H2O + phosphate  (cytosol)
   Genes: WP_013244359.1 or BPP43_RS07405

6. riboflavin synthase, EC 2.5.1.9
   2 6,7-Dimethyl-8-(1-D-ribityl)lumazine -> 4-(1-D-Ribitylamino)-5-aminouracil + Riboflavin  (cytosol)
   Genes: BPP43_RS07415

Genes: BPP43_RS06430, BPP43_RS06645, BPP43_RS00170, WP_013244359.1, BPP43_RS07405, BPP43_RS07415

Subsystem: Vitamin B2 metabolism